One subsystem of Flavobacterium_sp_A33_bc77_testmultiplegenomes (TheMEMOLab/SalmonMicrobialGenomeAtlas_SMGA), a genome-scale metabolic model of an organism or community that the file does not name: 19 reactions and 17 genes.

- Citrate ⇌ cis-Aconitate + H2O in the cytosol. aconitase (half-reaction A, Citrate hydro-lyase) (EC 4.2.1.3), encoded by Flavobacterium_sp._A33_bc77__testmultiplegenomes.RAST.CDS.1767 or Flavobacterium_sp._A33_bc77__testmultiplegenomes.RAST.CDS.1768.
- cis-Aconitate + H2O ⇌ Isocitrate in the cytosol. aconitase (half-reaction B, Isocitrate hydro-lyase) (EC 4.2.1.3), encoded by Flavobacterium_sp._A33_bc77__testmultiplegenomes.RAST.CDS.1767 or Flavobacterium_sp._A33_bc77__testmultiplegenomes.RAST.CDS.1768.
- Isocitrate → glyoxylate + Succinate in the cytosol. Isocitrate lyase (EC 4.1.3.1), encoded by Flavobacterium_sp._A33_bc77__testmultiplegenomes.RAST.CDS.3867.
- Ubiquinone-8 + Succinate → Fumarate + Ubiquinol-8 in the cytosol. succinate dehydrogenase (irreversible), encoded by Flavobacterium_sp._A33_bc77__testmultiplegenomes.RAST.CDS.2305 or Flavobacterium_sp._A33_bc77__testmultiplegenomes.RAST.CDS.2302 or Flavobacterium_sp._A33_bc77__testmultiplegenomes.RAST.CDS.2304.
- Fumarate + Menaquinol 8 → Menaquinone 8 + Succinate in the cytosol. fumarate reductase, no gene assigned.
- L-malate + Menaquinone 8 → Menaquinol 8 + Oxaloacetate in the cytosol. Malate dehydrogenase (menaquinone 8 as acceptor), encoded by Flavobacterium_sp._A33_bc77__testmultiplegenomes.RAST.CDS.1395.
- L-malate + NAD+ ⇌ H+ + NADH + Oxaloacetate in the cytosol. Malate Dehydrogenase (EC 1.1.1.299, 1.1.1.37), encoded by Flavobacterium_sp._A33_bc77__testmultiplegenomes.RAST.CDS.1663.
- Citrate + CoA + H+ ⇌ Acetyl-CoA + H2O + Oxaloacetate in the cytosol. Oxaloacetate synthase, reversible, encoded by Flavobacterium_sp._A33_bc77__testmultiplegenomes.RAST.CDS.3182.
- ATP + Oxaloacetate → ADP + CO2 + Phosphoenolpyruvate in the cytosol. phosphoenolpyruvate carboxykinase (EC 4.1.1.49), encoded by Flavobacterium_sp._A33_bc77__testmultiplegenomes.RAST.CDS.2908.
- ATP + CoA + Succinate ⇌ ADP + phosphate + Succinyl-CoA in the cytosol. succinyl-CoA synthetase (ADP-forming) (EC 6.2.1.5), encoded by Flavobacterium_sp._A33_bc77__testmultiplegenomes.RAST.CDS.725 and (Flavobacterium_sp._A33_bc77__testmultiplegenomes.RAST.CDS.3663 or Flavobacterium_sp._A33_bc77__testmultiplegenomes.RAST.CDS.3890).
- dihydrolipoamide + Succinyl-CoA → S-Succinyldihydrolipoamide + CoA in the cytosol. succinyl-CoA:enzyme N6-(dihydrolipoyl)lysine S-succinyltransferase, irreversible, encoded by Flavobacterium_sp._A33_bc77__testmultiplegenomes.RAST.CDS.2789.
- 3-Carboxy-1-hydroxypropyl-ThPP + lipoamide ⇌ S-Succinyldihydrolipoamide + Thiamine diphosphate in the cytosol. 3-Carboxy-1-hydroxypropyl-ThPP:lipoamide, encoded by Flavobacterium_sp._A33_bc77__testmultiplegenomes.RAST.CDS.2788.
- 2-Oxoglutarate + H+ + Thiamine diphosphate → 3-Carboxy-1-hydroxypropyl-ThPP + CO2 in the cytosol. 2-oxoglutarate dehydrogenase, encoded by Flavobacterium_sp._A33_bc77__testmultiplegenomes.RAST.CDS.2788.
- 2-Demethylmenaquinol 8 + Fumarate → 2-Demethylmenaquinone 8 + Succinate in the cytosol. fumarate reductase (EC 1.3.99.1), no gene assigned.
- Fumarate + Ubiquinol-8 → Ubiquinone-8 + Succinate in the cytosol. fumarate reductase, no gene assigned.
- Fumarate + H2O ⇌ L-malate in the cytosol. Fumarase (EC 4.2.1.2), encoded by Flavobacterium_sp._A33_bc77__testmultiplegenomes.RAST.CDS.1349.
- FAD + L-malate → FADH2 + Oxaloacetate in the cytosol. (S)-Malate:FAD oxidoreductase, irreversible, encoded by Flavobacterium_sp._A33_bc77__testmultiplegenomes.RAST.CDS.1395.
- L-malate + Ubiquinone-8 → Oxaloacetate + Ubiquinol-8 in the cytosol. Malate dehydrogenase (ubiquinone 8 as acceptor), encoded by Flavobacterium_sp._A33_bc77__testmultiplegenomes.RAST.CDS.1395.
- ATP + Bicarbonate + Pyruvate → ADP + H+ + Oxaloacetate + phosphate in the cytosol. pyruvate carboxylase (EC 6.4.1.1), encoded by Flavobacterium_sp._A33_bc77__testmultiplegenomes.RAST.CDS.3643.

Genes: Flavobacterium_sp._A33_bc77__testmultiplegenomes.RAST.CDS.2788, Flavobacterium_sp._A33_bc77__testmultiplegenomes.RAST.CDS.1767, Flavobacterium_sp._A33_bc77__testmultiplegenomes.RAST.CDS.1768, Flavobacterium_sp._A33_bc77__testmultiplegenomes.RAST.CDS.1349, Flavobacterium_sp._A33_bc77__testmultiplegenomes.RAST.CDS.3867, Flavobacterium_sp._A33_bc77__testmultiplegenomes.RAST.CDS.1395, Flavobacterium_sp._A33_bc77__testmultiplegenomes.RAST.CDS.1663, Flavobacterium_sp._A33_bc77__testmultiplegenomes.RAST.CDS.3182, Flavobacterium_sp._A33_bc77__testmultiplegenomes.RAST.CDS.3643, Flavobacterium_sp._A33_bc77__testmultiplegenomes.RAST.CDS.2908, Flavobacterium_sp._A33_bc77__testmultiplegenomes.RAST.CDS.2305, Flavobacterium_sp._A33_bc77__testmultiplegenomes.RAST.CDS.2302, Flavobacterium_sp._A33_bc77__testmultiplegenomes.RAST.CDS.2304, Flavobacterium_sp._A33_bc77__testmultiplegenomes.RAST.CDS.725, Flavobacterium_sp._A33_bc77__testmultiplegenomes.RAST.CDS.3663, Flavobacterium_sp._A33_bc77__testmultiplegenomes.RAST.CDS.3890, Flavobacterium_sp._A33_bc77__testmultiplegenomes.RAST.CDS.2789

Subsystem: Citric acid cycle